A KEGG organism pathway
Organism: Thermotoga maritima Tma200 (Prokaryotes > Bacteria > Thermotogota > Thermotoga)
Derived from the reference map by orthology, which does not show that the pathway is active here.

[Genes]
THMC_1391: flagellar hook-basal body protein FliE [K02408]
THMC_0228: flagellar M-ring protein FliF [K02409]
THMC_0227: flagellar motor switch protein FliG [K02410]
THMC_0226: flagellar export protein FliJ [K02411]
fliI (THMC_0225): ATP synthase [K02412; EC 7.4.2.8]
THMC_0524: flagellar export protein FliJ [K02413]
THMC_0693: flagellar basal body protein FliL [K02415]
THMC_0694: flagellar motor switch protein FliM [K02416]
THMC_0695: chemotaxis protein CheC [K02417]
THMC_0714: flagellar biosynthesis protein FliZ [K02418]
THMC_0713: flagellar biosynthesis protein flip [K02419]
THMC_0712: flagellar biosynthesis protein FliQ [K02420]
THMC_0932: flagellar biosynthesis protein FliR [K02421]
flhA (THMC_0930): flagellar biosynthesis protein FlhA [K02400]
THMC_0931: flagellar biosynthesis protein FlhB [K02401]
THMC_1575: flagellar basal body P-ring biosynthesis protein FlgA [K02386]
THMC_1389: flagellar basal-body rod protein FlgB [K02387]
THMC_1390: flagellar basal body rod protein FlgC [K02388]
THMC_0688: flagellar hook capping protein FlgD [K02389]
THMC_0689: flagellar hook-basal body protein [K02390]
THMC_1577: flagellar basal-body rod protein FlgF [K02391]
flgG (THMC_1576): flagellar basal body rod protein FlgG [K02392]
THMC_1574: flagellar L-ring protein FlgH [K02393]
THMC_1573: flagellar P-ring protein FlgI [K02394]
THMC_0649: mannosyl-glycoprotein endo-beta-N-acetylglucosamidase [K02395]
THMC_0079: flagellar hook protein FlgK [K02396]
THMC_0078: flagellar hook protein FlgL [K02397]
THMC_0127: flagellin [K02406]
THMC_0777: flagellin [K02406]
THMC_1146: flagellar hook protein FliD [K02407]
THMC_1204: flagellar biosynthesis protein FliS [K02422]
THMC_0691: flagellar motor protein MotP [K02556]
THMC_0692: flagellar motor protein MotB [K02557]
THMC_0081: flagellar biosynthesis anti-sigma factor FlgM [K02398]
THMC_1481: RNA polymerase sigma factor rpoD [K03086]
THMC_0924: RNA polymerase sigma70 [K02405]

Name of this pathway: Flagellar assembly - Thermotoga maritima Tma200
KEGG pathway tmx02040
Class: Cellular Processes > Cell motility
